NT5009 (franciscozorrilla/melanie_screen_GEMs): genome-scale metabolic model of an organism or community that the file does not name
File NT5009.xml in the GitHub repository franciscozorrilla/melanie_screen_GEMs.
Description: This model was built with CarveMe version 1.4.1

The model has 2027 reactions, 1359 metabolites and 677 genes. Metabolites by compartment: cytosol 882, periplasm 247, extracellular space 230.
The model file names no subsystems; reactions are grouped by the subsystem or pathway that their identifiers have in BiGG, VMH, KEGG or MetaCyc, so a group may be only a fragment of its pathway.

Subsystems (reactions, genes):
- Exchange and demand reactions: 220, 0
- Glycerophospholipid metabolism: 182, 16
- Transport, Inner Membrane: 181, 66
- Cofactor and Prosthetic Group Biosynthesis: 142, 88
- Transport: 124, 107
- Cell Envelope Biosynthesis: 122, 34
- Alternate Carbon Metabolism: 114, 78
- Transport, Outer Membrane Porin: 110, 2
- Nucleotide Salvage Pathway: 92, 54
- Membrane Lipid Metabolism: 56, 15
- Transport, extracellular: 46, 21
- Inorganic Ion Transport and Metabolism: 37, 26
- Lipopolysaccharide Biosynthesis / Recycling: 34, 7
- Arginine and proline metabolism: 24, 19
- Reactions with no subsystem: 24, 14
- Purine and Pyrimidine Biosynthesis: 21, 22
- Glycolysis / Gluconeogenesis: 21, 30
- Murein Recycling: 20, 8
- Methionine Metabolism: 20, 13
- Tyrosine, Tryptophan, and Phenylalanine Metabolism: 20, 22
- Oxidative Phosphorylation: 18, 15
- Transport, Outer Membrane: 17, 2
- Valine, leucine, and isoleucine metabolism: 15, 12
- Fatty acid synthesis: 14, 6
- Pyruvate metabolism: 13, 10
- Threonine and Lysine Metabolism: 13, 14
- Cysteine Metabolism: 12, 15
- Folate Metabolism: 12, 6
- Glycine and Serine Metabolism: 11, 10
- Carbohydrates and related molecules: 11, 6
- Amino acids and related molecules: 10, 2
- Citric Acid Cycle: 10, 9
- Histidine metabolism: 10, 11
- Murein Biosynthesis: 9, 4
- Alanine and Aspartate Metabolism: 9, 9
- Vitamins and Cofactor Biosynthesis: 9, 3
- Membrane Metabolism: 9, 0
- Pentose phosphate pathway: 9, 9
- Aromatic Compound degradation: 8, 1
- Fatty Acid Metabolism: 8, 0
- Sulfur metabolism: 7, 1
- Methylglyoxal Metabolism: 6, 7
- Energy Metabolism: 6, 5
- Lipids: 5, 6
- Nucleotide Metabolism: 5, 3
- Amino Acid Metabolism: 5, 5
- Glutamate metabolism: 5, 5
- Anaplerotic Reactions: 5, 3
- ATP-driven transport: 4, 8
- Butanoate metabolism: 4, 2
- Nitrogen metabolism: 4, 3
- Mannan Metabolism: 4, 1
- Xylan Metabolism: 4, 2
- NAD Metabolism: 4, 2
- Aromatic Acid Breakdown: 3, 2
- Aromatic Compounds Degradation, B Ketoadipate pathway: 3, 0
- Lysine biosynthesis: 3, 1
- Starch metabolism: 3, 2
- Starch and sucrose metabolism: 3, 5
- Pyrimidine metabolism: 3, 2
- Fructose and mannose metabolism: 3, 3
- Central Metabolism: 3, 3
- Putative Transporters: 3, 0
- Glycine, serine, alanine, and threonine metabolism: 3, 3
- 1 2 Propanediol Catabolism: 2, 0
- PHAs Metabolism: 2, 0
- Tyrosine metabolism: 2, 0
- Fatty Acid Degradation: 2, 1
- Propanoate metabolism: 2, 1
- Nucleotides: 2, 3
- Thiamine metabolism: 2, 1
- Glycine, serine and threonine metabolism: 2, 0
- Aromatic Compounds Degradation, Toluene Pathway: 2, 0
- 4 hydroxyphenylacetate catabolism: 2, 0
- Redox Metabolism: 2, 1
- Riboflavin metabolism: 2, 2
- Polyprenyl Metabolism: 2, 1
- Galactose metabolism: 2, 2
- Glucan Metabolism: 2, 3
- Glyoxylate Metabolism: 2, 2
- Nitrite metabolism: 2, 1
- Laminarine Metabolism: 2, 3
- Photosynthesis: 2, 3
- Mannitol Metabolism: 2, 0
- Oxidoreduction of electron transfer metabolites: 2, 1
- Biomass and maintenance functions: 2, 3
- Nitrate Reduction Pathway: 2, 0
- Respiration: 2, 2
- Nucleotides and nucleic acids: 2, 1
- Pentose and glucuronate interconversions: 2, 1
- Benzoate degradation: 1, 1
- Aminosugars metabolism: 1, 0
- Pyruvate Met: 1, 1
- IMP Biosynthesis: 1, 1
- Glycerolipid metabolism: 1, 1
- Purine metabolism: 1, 0
- Ubiquinone Biosynthesis: 1, 1
- Phenylalanine, tyrosine and tryptophan biosynthesis: 1, 2
- beta-Alanine metabolism: 1, 0
- Coenzymes and prosthetic groups: 1, 1
- Cellulose Metabolism: 1, 1
- Other Amino Acid Metabolism: 1, 1
- Alternate Carbon and Nitrogen source, Amines and Polyamines Metabolism: 1, 0
- Folate biosynthesis: 1, 0
- Phenylacetyl-CoA pathway: 1, 0
- Phosphate and sulfur: 1, 0
- Iron uptake and metabolism: 1, 0
- Membrane bioenergetics: 1, 0
- Glycogen Metabolism: 1, 1
- Fatty acid elongation: 1, 4
- Anaplerotic Pathway: 1, 0
- Inositol Metabolism: 1, 0
- ORN transport: 1, 2
- TCA cycle: 1, 2
- Phenylalanine metabolism: 1, 2
- Calvin cycle/Pentose phosphate pathway: 1, 0
- Vitamin B6 metabolism: 1, 1
- Raffinose Metabolism: 1, 3
- Alternate Carbon source: 1, 2
- Carbon fixation: 1, 0
- PEP-dependent transporter: 1, 2
- Secondary transporters: 1, 1
- Glycogen and sucrose metabolism: 1, 0
- Alanine, aspartate and glutamate metabolism: 1, 1
- SUCC transport: 1, 1
- Lipopolysaccharide biosynthesis: 1, 0
- Cofactor and Prosthetic Group Metabolism: 1, 4
- Tryptophan metabolism: 1, 1
- Aminosugar metabolism: 1, 0
- UREA CYCLE: 1, 0

Biomass reaction Biomass reaction: 0.000215957 10-Formyltetrahydrofolate + 0.497466 L-Alanine + 0.000215957 S-Adenosyl-L-methionine + 0.286451 L-Arginine + 0.233442 L-Asparagine + 0.233442 L-Aspartate + 52.4155 ATP + 0.00504062 Calcium + 0.00504062 Chloride + 0.000557809 Coenzyme A + 9.68419e-05 Co2+ + 0.129292 CTP + 0.000686609 Cu2+ + 0.0886878 L-Cysteine + 0.0253397 DATP + 0.0261638 DCTP + 0.0261638 DGTP + 0.0253397 DTTP + 0.000215957 Flavin adenine dinucleotide oxidized + 0.00650293 Fe2+ + 0.00756142 Fe3+ + 0.254849 L-Glutamine + 0.254849 L-Glutamate + 0.59329 Glycine + 0.208303 GTP + 47.0666 H2O + 0.0917461 L-Histidine + 0.281354 L-Isoleucine + 0.189029 Potassium + 0.436303 L-Leucine + 0.332324 L-Lysine + 0.148832 L-Methionine + 0.00840103 Magnesium + 0.000215957 5,10-Methylenetetrahydrofolate + 0.000669178 Mn2+ + 9.68419e-05 Menaquinol 8 + 0.00177318 Nicotinamide adenine dinucleotide + 0.000432883 Nicotinamide adenine dinucleotide phosphate + 0.179414 L-Phenylalanine + 0.214074 L-Proline + 0.000215957 Pyridoxal 5'-phosphate + 0.000215957 Riboflavin + 0.208977 L-Serine + 0.004201 Sulfate + 0.000215957 5,6,7,8-Tetrahydrofolate + 0.000215957 Thiamine diphosphate + 0.245675 L-Threonine + 0.0550478 L-Tryptophan + 0.133541 L-Tyrosine + 0.0968419 Undecaprenyl-diphospho-N-acetylmuramoyl-(N-acetylglucosamine)-L-ala-D-glu-meso-2,6-diaminopimeloyl-D-ala-D-ala + 0.139553 UTP + 0.409798 L-Valine + 0.000330231 Zinc => 52.2462 ADP + 52.2462 H+ + 52.242 Phosphate + 0.749462 Diphosphate